# Carbon metabolism - Leptonychotes weddellii (Weddell seal)
KEGG pathway lww01200
Organism: Leptonychotes weddellii (Weddell seal) (Eukaryotes > Animals > Mammals > Carnivora)
Genes are placed on KEGG's reference pathway by orthology. The organism may not use every step.
Class: Pathway map

Carbon metabolism is the most basic aspect of life. This map presents an overall view of central carbon metabolism, where the number of carbons is shown for each compound denoted by a circle, excluding a cofactor (CoA, CoM, THF, or THMPT) that is replaced by an asterisk. The map contains carbon utilization pathways of glycolysis (map00010), pentose phosphate pathway (map00030), and citrate cycle (map00020), and six known carbon fixation pathways (map00710 and map00720) as well as some pathways of methane metabolism (map00680). The six carbon fixation pathways are: (1) reductive pentose phosphate cycle (Calvin cycle) in plants and cyanobacteria that perform oxygenic photosynthesis, (2) reductive citrate cycle in photosynthetic green sulfur bacteria and some chemolithoautotrophs, (3) 3-hydroxypropionate bi-cycle in photosynthetic green nonsulfur bacteria, two variants of 4-hydroxybutyrate pathways in Crenarchaeota called (4) hydroxypropionate-hydroxybutyrate cycle and (5) dicarboxylate-hydroxybutyrate cycle, and (6) reductive acetyl-CoA pathway in methanogenic bacteria.

[Pentose phosphate pathway (Pentose phosphate cycle) (module M00004, complete in this genome)]
Step 1: beta-D-Glucose 6-phosphate => D-Glucono-1,5-lactone 6-phosphate. beta-D-Glucose 6-phosphate + NADP+ <=> D-Glucono-1,5-lactone 6-phosphate + NADPH + H+ (R02736, EC 1.1.1.363, 1.1.1.49). Catalysed by glucose-6-phosphate 1-dehydrogenase: G6PD (102750537); hexose-6-phosphate dehydrogenase: H6PD (102743913). Alternatively: beta-D-Glucose 6-phosphate + NAD+ <=> D-Glucono-1,5-lactone 6-phosphate + NADH + H+ (R10907, EC 1.1.1.363). Catalysed by glucose-6-phosphate 1-dehydrogenase: G6PD.
Step 2: D-Glucono-1,5-lactone 6-phosphate => 6-Phospho-D-gluconate. D-Glucono-1,5-lactone 6-phosphate + H2O <=> 6-Phospho-D-gluconate (R02035, EC 3.1.1.31). Catalysed by 6-phosphogluconolactonase: PGLS (102745943); hexose-6-phosphate dehydrogenase: H6PD.
Step 3: 6-Phospho-D-gluconate => D-Ribulose 5-phosphate. 6-Phospho-D-gluconate + NADP+ <=> D-Ribulose 5-phosphate + CO2 + NADPH + H+ (R01528, EC 1.1.1.44). Catalysed by 6-phosphogluconate dehydrogenase: PGD (102749800). Alternatively: 6-Phospho-D-gluconate + NAD+ <=> D-Ribulose 5-phosphate + CO2 + NADH + H+ (R10221, EC 1.1.1.343). Catalysed by 6-phosphogluconate dehydrogenase: PGD.
Step 4: D-Ribulose 5-phosphate <=> D-Xylulose 5-phosphate (R01529, EC 5.1.3.1). Catalysed by ribulose-phosphate 3-epimerase: 102744454, RPE (102750803).
Step 5: From the product of step 3: D-Ribulose 5-phosphate <=> D-Ribose 5-phosphate. D-Ribose 5-phosphate <=> D-Ribulose 5-phosphate (R01056, EC 5.3.1.6). Catalysed by ribose 5-phosphate isomerase A: RPIA (102733489), 102739197.
Step 6: D-Ribose 5-phosphate + D-Xylulose 5-phosphate <=> Sedoheptulose 7-phosphate + D-Glyceraldehyde 3-phosphate. Sedoheptulose 7-phosphate + D-Glyceraldehyde 3-phosphate <=> D-Ribose 5-phosphate + D-Xylulose 5-phosphate (R01641, EC 2.2.1.1). Catalysed by transketolase: TKTL2 (102726042), TKTL1 (102746495), TKT (102750487).
Step 7: Sedoheptulose 7-phosphate + D-Glyceraldehyde 3-phosphate <=> D-Erythrose 4-phosphate + D-Fructose 6-phosphate (R08575, EC 2.2.1.2). Catalysed by transaldolase: TALDO1 (102737004).
Step 8: D-Erythrose 4-phosphate + D-Xylulose 5-phosphate <=> D-Fructose 6-phosphate + D-Glyceraldehyde 3-phosphate. D-Fructose 6-phosphate + D-Glyceraldehyde 3-phosphate <=> D-Erythrose 4-phosphate + D-Xylulose 5-phosphate (R01067, EC 2.2.1.1). Catalysed by transketolase: TKTL2, TKTL1, TKT.
Step 9: D-Fructose 6-phosphate <=> alpha-D-Glucose 6-phosphate. alpha-D-Glucose 6-phosphate <=> D-Fructose 6-phosphate (R13199, EC 5.3.1.9). Catalysed by glucose-6-phosphate isomerase: 102739837, GPI (102744599).
Step 10: alpha-D-Glucose 6-phosphate <=> beta-D-Glucose 6-phosphate (R02739, EC 5.3.1.9). Catalysed by glucose-6-phosphate isomerase: 102739837, GPI.

[Glycolysis (Embden-Meyerhof pathway), glucose => pyruvate (module M00001, complete in this genome)]
Step 1: alpha-D-Glucose => alpha-D-Glucose 6-phosphate. ATP + alpha-D-Glucose <=> ADP + alpha-D-Glucose 6-phosphate (R01786, EC 2.7.1.1, 2.7.1.2). Catalysed by hexokinase: 102735387, HKDC1 (102737744), HK1 (102741041), HK3 (102748347); glucokinase: GCK (102732079). Alternatively: alpha-D-Glucose + ADP <=> alpha-D-Glucose 6-phosphate + AMP (R09085, EC 2.7.1.147). Catalysed by ADP-dependent glucokinase: ADPGK (102742655).
Step 2: alpha-D-Glucose 6-phosphate <=> D-Fructose 6-phosphate. Reaction R13199 (102739837, GPI), as in step 9 of module M00004.
Step 3: D-Fructose 6-phosphate => D-Fructose 1,6-bisphosphate. ATP + D-Fructose 6-phosphate <=> ADP + D-Fructose 1,6-bisphosphate (R00756, EC 2.7.1.11). Catalysed by 6-phosphofructokinase 1: PFKM (102737641), PFKP (102739782), PFKL (102746046).
Step 4: D-Fructose 1,6-bisphosphate <=> Glycerone phosphate + D-Glyceraldehyde 3-phosphate (R01068, EC 4.1.2.13). Catalysed by fructose-bisphosphate aldolase, class I: ALDOB (102730999), ALDOA (102743284), ALDOC (102746366).
Step 5: Glycerone phosphate <=> D-Glyceraldehyde 3-phosphate. D-Glyceraldehyde 3-phosphate <=> Glycerone phosphate (R01015, EC 5.3.1.1). Catalysed by triosephosphate isomerase (TIM): TPI1 (102734188).
Step 6: D-Glyceraldehyde 3-phosphate <=> 3-Phospho-D-glyceroyl phosphate. D-Glyceraldehyde 3-phosphate + Orthophosphate + NAD+ <=> 3-Phospho-D-glyceroyl phosphate + NADH + H+ (R01061, EC 1.2.1.12). Catalysed by glyceraldehyde 3-phosphate dehydrogenase (phosphorylating): 102725681, 102739042, 102740002, 102740821, 102743700, 102743996, 102746251.
Step 7: 3-Phospho-D-glyceroyl phosphate <=> 3-Phospho-D-glycerate. ATP + 3-Phospho-D-glycerate <=> ADP + 3-Phospho-D-glyceroyl phosphate (R01512, EC 2.7.2.3). Catalysed by phosphoglycerate kinase: PGK2 (102725947), PGK1 (102750852).
Step 8: 3-Phospho-D-glycerate <=> 2-Phospho-D-glycerate. 2-Phospho-D-glycerate <=> 3-Phospho-D-glycerate (R01518, EC 5.4.2.11). Catalysed by 2,3-bisphosphoglycerate-dependent phosphoglycerate mutase: PGAM2 (102727593), PGAM1 (102738065).
Step 9: 2-Phospho-D-glycerate <=> Phosphoenolpyruvate. 2-Phospho-D-glycerate <=> Phosphoenolpyruvate + H2O (R00658, EC 4.2.1.11). Catalysed by enolase 1/2/3: ENO3 (102728043), ENO2 (102741695), ENO1 (102744214); enolase 4: ENO4 (102749297).
Step 10: Phosphoenolpyruvate => Pyruvate. ATP + Pyruvate <=> ADP + Phosphoenolpyruvate (R00200, EC 2.7.1.40). Catalysed by pyruvate kinase: PKM (102744294), 102745703; pyruvate kinase isozymes R/L: PKLR (102741679).

[Citrate cycle (TCA cycle, Krebs cycle) (module M00009, complete in this genome)]
Step 1: Acetyl-CoA + Oxaloacetate <=> Citrate. Citrate + CoA <=> Acetyl-CoA + H2O + Oxaloacetate (R00351, EC 2.3.3.1). Catalysed by citrate synthase: CS (102737407).
Step 2: Citrate => Isocitrate. Citrate <=> cis-Aconitate + H2O (R01325, EC 4.2.1.3). Catalysed by aconitate hydratase: ACO2 (102738796), ACO1 (102744469). Then: Isocitrate <=> cis-Aconitate + H2O (R01900, EC 4.2.1.3). Catalysed by aconitate hydratase: ACO2, ACO1. Alternatively: Citrate <=> Isocitrate (R01324, EC 4.2.1.3). Catalysed by aconitate hydratase: ACO2, ACO1.
Step 3: Isocitrate => 2-Oxoglutarate. Isocitrate + NADP+ <=> Oxalosuccinate + NADPH + H+ (R01899, EC 1.1.1.42). Catalysed by isocitrate dehydrogenase: IDH2 (102739921), IDH1 (102746567). Then: Oxalosuccinate <=> 2-Oxoglutarate + CO2 (R00268, EC 1.1.1.42). Catalysed by isocitrate dehydrogenase: IDH2, IDH1. Alternatively: Isocitrate + NADP+ <=> 2-Oxoglutarate + CO2 + NADPH + H+ (R00267, EC 1.1.1.42). Catalysed by isocitrate dehydrogenase: IDH2, IDH1. Alternatively: Isocitrate + NAD+ <=> 2-Oxoglutarate + CO2 + NADH + H+ (R00709, EC 1.1.1.41). Catalysed by isocitrate dehydrogenase (NAD+): IDH3B (102732860), IDH3A (102740353), IDH3G (102748272).
Step 4: 2-Oxoglutarate + Enzyme N6-(lipoyl)lysine => [Dihydrolipoyllysine-residue succinyltransferase] S-succinyldihydrolipoyllysine. 2-Oxoglutarate + Thiamin diphosphate <=> 3-Carboxy-1-hydroxypropyl-ThPP + CO2 (R00621, EC 1.2.4.2). Catalysed by 2-oxoglutarate dehydrogenase E1 component: OGDH (102727715), OGDHL (102744475). Then: 3-Carboxy-1-hydroxypropyl-ThPP + Enzyme N6-(lipoyl)lysine <=> [Dihydrolipoyllysine-residue succinyltransferase] S-succinyldihydrolipoyllysine + Thiamin diphosphate (R03316, EC 1.2.4.2). Catalysed by 2-oxoglutarate dehydrogenase E1 component: OGDH, OGDHL. Alternatively: 2-Oxoglutarate + Enzyme N6-(lipoyl)lysine <=> [Dihydrolipoyllysine-residue succinyltransferase] S-succinyldihydrolipoyllysine + CO2 (R01700, EC 1.2.4.2). Catalysed by 2-oxoglutarate dehydrogenase E1 component: OGDH, OGDHL.
Step 5: [Dihydrolipoyllysine-residue succinyltransferase] S-succinyldihydrolipoyllysine => Succinyl-CoA + Enzyme N6-(dihydrolipoyl)lysine. Succinyl-CoA + Enzyme N6-(dihydrolipoyl)lysine <=> CoA + [Dihydrolipoyllysine-residue succinyltransferase] S-succinyldihydrolipoyllysine (R02570, EC 2.3.1.61). Catalysed by 2-oxoglutarate dehydrogenase E2 component (dihydrolipoamide succinyltransferase): DLST (102735003).
Step 6: Enzyme N6-(dihydrolipoyl)lysine => Enzyme N6-(lipoyl)lysine. Enzyme N6-(dihydrolipoyl)lysine + NAD+ <=> Enzyme N6-(lipoyl)lysine + NADH + H+ (R07618, EC 1.8.1.4). Catalysed by dihydrolipoyl dehydrogenase: DLD (102742532).
Step 7: Succinyl-CoA <=> Succinate. GTP + Succinate + CoA <=> GDP + Orthophosphate + Succinyl-CoA (R00432, EC 6.2.1.4). Catalysed by succinyl-CoA synthetase alpha subunit: SUCLG1 (102731990), 102749015; succinyl-CoA synthetase beta subunit: SUCLG2 (102730690), SUCLA2 (102736170). Alternatively: ITP + Succinate + CoA <=> IDP + Orthophosphate + Succinyl-CoA (R00727, EC 6.2.1.4). Catalysed by succinyl-CoA synthetase alpha subunit: SUCLG1, 102749015; succinyl-CoA synthetase beta subunit: SUCLG2, SUCLA2.
Step 8: Succinate <=> Fumarate. Quinone + Succinate <=> Hydroquinone + Fumarate (R02164, EC 1.3.5.1). Catalysed by succinate dehydrogenase (ubiquinone) flavoprotein subunit: SDHA (102741714); succinate dehydrogenase (ubiquinone) iron-sulfur subunit: SDHB (102748861); succinate dehydrogenase (ubiquinone) cytochrome b560 subunit: 102727267, SDHC (102736830); succinate dehydrogenase (ubiquinone) membrane anchor subunit: SDHD (102741370).
Step 9: Fumarate <=> (S)-Malate. (S)-Malate <=> Fumarate + H2O (R01082, EC 4.2.1.2). Catalysed by fumarate hydratase, class II: FH (102747711).
Step 10: (S)-Malate <=> Oxaloacetate. (S)-Malate + NAD+ <=> Oxaloacetate + NADH + H+ (R00342, EC 1.1.1.37). Catalysed by malate dehydrogenase: MDH1 (102745136); malate dehydrogenase: 102740433, MDH2 (102749944).

[Glycine cleavage system (module M00621, complete in this genome)]
Step 1: Glycine + Lipoylprotein <=> [Protein]-S8-aminomethyldihydrolipoyllysine + CO2 (R03425, EC 1.4.4.2). Catalysed by glycine cleavage system P protein (glycine dehydrogenase): GLDC (102744339).
Step 2: [Protein]-S8-aminomethyldihydrolipoyllysine + Tetrahydrofolate <=> Dihydrolipoylprotein + 5,10-Methylenetetrahydrofolate + Ammonia (R04125, EC 2.1.2.10). Catalysed by glycine cleavage system T protein (aminomethyltransferase): AMT (102750762).
Step 3: Dihydrolipoylprotein => Lipoylprotein. Dihydrolipoylprotein + NAD+ <=> Lipoylprotein + NADH + H+ (R03815, EC 1.8.1.4). Catalysed by dihydrolipoyl dehydrogenase: DLD.
Step 4: From the substrate of step 2: Glycine + Tetrahydrofolate => Ammonia + 5,10-Methylenetetrahydrofolate. Glycine + Tetrahydrofolate + NAD+ <=> 5,10-Methylenetetrahydrofolate + Ammonia + CO2 + NADH + H+ (R01221, EC 1.4.1.27). Catalysed by glycine cleavage system P protein (glycine dehydrogenase): GLDC; dihydrolipoyl dehydrogenase: DLD; glycine cleavage system T protein (aminomethyltransferase): AMT; glycine cleavage system H protein: 102727873, 102745708, 102746259, GCSH (102750781).

[Serine biosynthesis, glycerate-3P => serine (module M00020, complete in this genome)]
Step 1: 3-Phospho-D-glycerate => 3-Phosphonooxypyruvate. 3-Phospho-D-glycerate + NAD+ <=> 3-Phosphonooxypyruvate + NADH + H+ (R01513, EC 1.1.1.95). Catalysed by D-3-phosphoglycerate dehydrogenase / 2-oxoglutarate reductase: PHGDH (102731766).
Step 2: 3-Phosphonooxypyruvate => O-Phospho-L-serine. O-Phospho-L-serine + 2-Oxoglutarate <=> 3-Phosphonooxypyruvate + L-Glutamate (R04173, EC 2.6.1.52). Catalysed by phosphoserine aminotransferase: 102730037, PSAT1 (102731754).
Step 3: O-Phospho-L-serine => L-Serine. O-Phospho-L-serine + H2O <=> L-Serine + Orthophosphate (R00582, EC 3.1.3.3). Catalysed by phosphoserine phosphatase: PSPH (102732540).

[Propanoyl-CoA metabolism, propanoyl-CoA => succinyl-CoA (module M00741, complete in this genome)]
Step 1: Propanoyl-CoA => (S)-Methylmalonyl-CoA. ATP + Propanoyl-CoA + HCO3- <=> ADP + Orthophosphate + (S)-Methylmalonyl-CoA (R01859, EC 6.4.1.3). Catalysed by propionyl-CoA carboxylase alpha subunit: PCCA (102745019); propionyl-CoA carboxylase beta subunit: PCCB (102750575).
Step 2: (S)-Methylmalonyl-CoA => (R)-Methylmalonyl-CoA. (R)-Methylmalonyl-CoA <=> (S)-Methylmalonyl-CoA (R02765, EC 5.1.99.1). Catalysed by methylmalonyl-CoA/ethylmalonyl-CoA epimerase: MCEE (102731442).
Step 3: (R)-Methylmalonyl-CoA <=> Succinyl-CoA (R00833, EC 5.4.99.2). Catalysed by methylmalonyl-CoA mutase: MMUT (102750770).

[Reductive pentose phosphate cycle (Calvin cycle) (module M00165, partly present)]
Step 1: CO2 + D-Ribulose 1,5-bisphosphate => 3-Phospho-D-glycerate. Reaction R00024. No gene is listed for this step.
Step 2: 3-Phospho-D-glycerate <=> 3-Phospho-D-glyceroyl phosphate. Reaction R01512 (PGK2, PGK1), as in step 7 of module M00001.
Step 3: 3-Phospho-D-glyceroyl phosphate <=> D-Glyceraldehyde 3-phosphate. Reaction R01061 (102725681, 102739042, 102740002, 102740821, 102743700, 102743996, 102746251), as in step 6 of module M00001.
Step 4: D-Glyceraldehyde 3-phosphate <=> Glycerone phosphate. Reaction R01015 (TPI1), as in step 5 of module M00001.
Step 5: D-Glyceraldehyde 3-phosphate + Glycerone phosphate <=> D-Fructose 1,6-bisphosphate. Reaction R01068 (ALDOB, ALDOA, ALDOC), as in step 4 of module M00001.
Step 6: D-Fructose 1,6-bisphosphate => D-Fructose 6-phosphate. D-Fructose 1,6-bisphosphate + H2O <=> D-Fructose 6-phosphate + Orthophosphate (R00762, EC 3.1.3.11). Catalysed by fructose-1,6-bisphosphatase I: FBP1 (102737217), FBP2 (102737518).
Step 7: D-Fructose 6-phosphate + D-Glyceraldehyde 3-phosphate <=> D-Erythrose 4-phosphate + D-Xylulose 5-phosphate. Reaction R01067 (TKTL2, TKTL1, TKT), as in step 8 of module M00004.
Step 8: D-Erythrose 4-phosphate + Glycerone phosphate => Sedoheptulose 1,7-bisphosphate. Sedoheptulose 1,7-bisphosphate <=> Glycerone phosphate + D-Erythrose 4-phosphate (R01829, EC 4.1.2.13). Catalysed by fructose-bisphosphate aldolase, class I: ALDOB, ALDOA, ALDOC.
Step 9: From the product of step 7: D-Erythrose 4-phosphate + D-Fructose 6-phosphate <=> Sedoheptulose 7-phosphate + D-Glyceraldehyde 3-phosphate. Reaction R08575 (TALDO1), as in step 7 of module M00004.
Step 10: From the product of step 8: Sedoheptulose 1,7-bisphosphate => Sedoheptulose 7-phosphate. Reaction R01845. No gene is listed for this step.
Step 11: Sedoheptulose 7-phosphate + D-Glyceraldehyde 3-phosphate <=> D-Ribose 5-phosphate + D-Xylulose 5-phosphate. Reaction R01641 (TKTL2, TKTL1, TKT), as in step 6 of module M00004.
Step 12: D-Ribose 5-phosphate <=> D-Ribulose 5-phosphate. Reaction R01056 (RPIA, 102739197), as in step 5 of module M00004.
Step 13: From the product of step 11: D-Xylulose 5-phosphate <=> D-Ribulose 5-phosphate. Reaction R01529 (102744454, RPE), as in step 4 of module M00004.
Step 14: D-Ribulose 5-phosphate => D-Ribulose 1,5-bisphosphate. Reaction R01523. No gene is listed for this step.

[Photorespiration (module M00532, partly present)]
Step 1: D-Ribulose 1,5-bisphosphate => 2-Phosphoglycolate + 3-Phospho-D-glycerate. Reaction R03140. No gene is listed for this step.
Step 2: 2-Phosphoglycolate => Glycolate. 2-Phosphoglycolate + H2O <=> Glycolate + Orthophosphate (R01334, EC 3.1.3.18). Catalysed by phosphoglycolate phosphatase: PGP (102729452).
Step 3: Glycolate + Oxygen <=> Glyoxylate + Hydrogen peroxide (R00475, EC 1.1.3.15). Catalysed by (S)-2-hydroxy-acid oxidase: HAO2 (102730230), HAO1 (102738381).
Step 4: Hydrogen peroxide => Oxygen. 2 Hydrogen peroxide <=> Oxygen + 2 H2O (R00009, EC 1.11.1.6). Catalysed by catalase: CAT (102741276).
Step 5: From the product of step 3: Glyoxylate + L-Glutamate => 2-Oxoglutarate + Glycine. Glycine + 2-Oxoglutarate <=> Glyoxylate + L-Glutamate (R00372, EC 2.6.1.44). Catalysed by alanine-glyoxylate transaminase / (R)-3-amino-2-methylpropionate-pyruvate transaminase: AGXT2 (102746978); alanine-glyoxylate transaminase / serine-glyoxylate transaminase / serine-pyruvate transaminase: AGXT (102741621).
  Alternative to step 5: Glyoxylate => Glycine. L-Alanine + Glyoxylate <=> Pyruvate + Glycine (R00369, EC 2.6.1.44). Catalysed by alanine-glyoxylate transaminase / (R)-3-amino-2-methylpropionate-pyruvate transaminase: AGXT2; alanine-glyoxylate transaminase / serine-glyoxylate transaminase / serine-pyruvate transaminase: AGXT.
Step 6: Glycine => L-Serine. 5,10-Methylenetetrahydrofolate + Glycine + H2O <=> Tetrahydrofolate + L-Serine (R00945, EC 2.1.2.1). Catalysed by glycine hydroxymethyltransferase: SHMT2 (102726305), SHMT1 (102733337).
Step 7: L-Serine + Glyoxylate <=> Hydroxypyruvate + Glycine (R00588, EC 2.6.1.45). Catalysed by alanine-glyoxylate transaminase / serine-glyoxylate transaminase / serine-pyruvate transaminase: AGXT.
Step 8: Hydroxypyruvate => D-Glycerate. Reaction R01388 or R01392. No gene is listed for this step.
Step 9: D-Glycerate => 3-Phospho-D-glycerate. Reaction R01514. No gene is listed for this step.
Step 10: From the product of step 7: Glycine => Ammonia. Reaction R01221 (GLDC, DLD, AMT, 102727873, 102745708, 102746259, GCSH), as in step 4 of module M00621.

[Malonate semialdehyde pathway, propanoyl-CoA => acetyl-CoA (module M00013, partly present)]
Step 1: Propanoyl-CoA => Propenoyl-CoA. Electron-transferring flavoprotein + Propanoyl-CoA <=> Reduced electron-transferring flavoprotein + Propenoyl-CoA (R04432, EC 1.3.8.1). Catalysed by butyryl-CoA dehydrogenase: ACADS (102738588). Alternatively: Propanoyl-CoA + Oxygen <=> Propenoyl-CoA + Hydrogen peroxide (R12356, EC 1.3.3.6). Catalysed by acyl-CoA oxidase: ACOX1 (102726189), ACOX3 (102732202).
Step 2: Propenoyl-CoA => 3-Hydroxypropionyl-CoA. 3-Hydroxypropionyl-CoA <=> Propenoyl-CoA + H2O (R03045, EC 4.2.1.17). Catalysed by enoyl-CoA hydratase: ECHS1 (102749606).
Step 3: 3-Hydroxypropionyl-CoA => 3-Hydroxypropanoate. 3-Hydroxypropanoate + CoA <=> 3-Hydroxypropionyl-CoA + H2O (R03158, EC 3.1.2.4). Catalysed by 3-hydroxyisobutyryl-CoA hydrolase: HIBCH (102729774).
Step 4: 3-Hydroxypropanoate => 3-Oxopropanoate. Reaction R01608. No gene is listed for this step.
Step 5: 3-Oxopropanoate => Acetyl-CoA. 3-Oxopropanoate + CoA + NAD+ <=> Acetyl-CoA + CO2 + NADH + H+ (R00705, EC 1.2.1.18, 1.2.1.27). Catalysed by malonate-semialdehyde dehydrogenase (acetylating) / methylmalonate-semialdehyde dehydrogenase: ALDH6A1 (102733156). Alternatively: 3-Oxopropanoate + CoA + NADP+ <=> Acetyl-CoA + CO2 + NADPH + H+ (R00706, EC 1.2.1.18). Catalysed by malonate-semialdehyde dehydrogenase (acetylating) / methylmalonate-semialdehyde dehydrogenase: ALDH6A1.

[C4-dicarboxylic acid cycle, NAD - malic enzyme type (module M00171, partly present)]
Step 1: Phosphoenolpyruvate => Oxaloacetate. Reaction R00345. No gene is listed for this step.
Step 2: Oxaloacetate <=> L-Aspartate. L-Aspartate + 2-Oxoglutarate <=> Oxaloacetate + L-Glutamate (R00355, EC 2.6.1.1). Catalysed by aspartate aminotransferase, cytoplasmic: GOT1L1 (102730161), GOT1 (102739286); aspartate aminotransferase, mitochondrial: GOT2 (102749648).
Step 3: L-Aspartate <=> Oxaloacetate. Reaction R00355 (GOT1L1, GOT1, GOT2), as in step 2 of module M00171.
Step 4: Oxaloacetate <=> (S)-Malate. Reaction R00342 (MDH1, 102740433, MDH2), as in step 10 of module M00009.
Step 5: (S)-Malate <=> Pyruvate. (S)-Malate + NAD+ <=> Pyruvate + CO2 + NADH + H+ (R00214, EC 1.1.1.38). Catalysed by malate dehydrogenase (oxaloacetate-decarboxylating): ME2 (102738991).
Step 6: Pyruvate <=> L-Alanine. L-Alanine + 2-Oxoglutarate <=> Pyruvate + L-Glutamate (R00258, EC 2.6.1.2). Catalysed by alanine transaminase: GPT (102726437), GPT2 (102743878), 102744566.
Step 7: L-Alanine <=> Pyruvate. Reaction R00258 (GPT, GPT2, 102744566), as in step 6 of module M00171.
Step 8: Pyruvate => Phosphoenolpyruvate. Reaction R00206. No gene is listed for this step.

[Further reactions]
  Crotonoyl-CoA <=> (S)-3-Hydroxybutanoyl-CoA. (S)-3-Hydroxybutanoyl-CoA <=> Crotonoyl-CoA + H2O (R03026, EC 4.2.1.17). Catalysed by enoyl-CoA hydratase: ECHS1.
  Acetoacetyl-CoA <=> Acetyl-CoA. 2 Acetyl-CoA <=> CoA + Acetoacetyl-CoA (R00238, EC 2.3.1.9). Catalysed by acetyl-CoA C-acetyltransferase: ACAT1 (102731405), ACAT2 (102742485).
  (2S)-Ethylmalonyl-CoA <=> (2R)-Ethylmalonyl-CoA (R09979, EC 5.1.99.1). Catalysed by methylmalonyl-CoA/ethylmalonyl-CoA epimerase: MCEE.
  Pyruvate => Oxaloacetate. ATP + Pyruvate + HCO3- <=> ADP + Orthophosphate + Oxaloacetate (R00344, EC 6.4.1.1). Catalysed by pyruvate carboxylase: PC (102734133).
  D-Glycerate => 2-Phospho-D-glycerate. D-Glycerate + ATP <=> 2-Phospho-D-glycerate + ADP (R08572, EC 2.7.1.165). Catalysed by glycerate 2-kinase: GLYCTK (102726771).
  Acetate => Acetyl-CoA. ATP + Acetate + CoA <=> AMP + Diphosphate + Acetyl-CoA (R00235, EC 6.2.1.1). Catalysed by acetyl-CoA synthetase: ACSS2 (102726977), ACSS1 (102742703).
  Glycerone => Glycerone phosphate. ATP + Glycerone <=> ADP + Glycerone phosphate (R01011, EC 2.7.1.29). Catalysed by triose/dihydroxyacetone kinase / FAD-AMP lyase (cyclizing): TKFC (102736233).
  (S)-Malate <=> Pyruvate + CO2. (S)-Malate + NADP+ <=> Pyruvate + CO2 + NADPH + H+ (R00216, EC 1.1.1.40). Catalysed by malate dehydrogenase (oxaloacetate-decarboxylating)(NADP+): ME3 (102727714), ME1 (102737972).
  D-Ribose 5-phosphate <=> 5-Phospho-alpha-D-ribose 1-diphosphate. ATP + D-Ribose 5-phosphate <=> AMP + 5-Phospho-alpha-D-ribose 1-diphosphate (R01049, EC 2.7.6.1). Catalysed by ribose-phosphate pyrophosphokinase: PRPS1L1 (102741852), PRPS2 (102743701).
  2-Oxoglutarate <=> L-Glutamate. L-Glutamate + NADP+ + H2O <=> 2-Oxoglutarate + Ammonia + NADPH + H+ (R00248, EC 1.4.1.3). Catalysed by glutamate dehydrogenase (NAD(P)+): 102728674, GLUD1 (102735341).
  Pyruvate => Acetyl-CoA. Pyruvate + CoA + NAD+ <=> Acetyl-CoA + CO2 + NADH + H+ (R00209, EC 1.2.1.104). Catalysed by pyruvate dehydrogenase E1 component subunit alpha: PDHA1 (102743413), PDHA2 (102749675); pyruvate dehydrogenase E1 component subunit beta: PDHB (102748509); dihydrolipoyl dehydrogenase: DLD; pyruvate dehydrogenase E2 component (dihydrolipoyllysine-residue acetyltransferase): DLAT (102739879).
  Butanoyl-CoA => Crotonoyl-CoA. Butanoyl-CoA + FAD <=> FADH2 + Crotonoyl-CoA (R01175, EC 1.3.3.6, 1.3.8.1). Catalysed by acyl-CoA oxidase: ACOX1, ACOX3; butyryl-CoA dehydrogenase: ACADS.
  2-Oxoglutarate => Succinyl-CoA. 2-Oxoglutarate + CoA + NAD+ <=> Succinyl-CoA + CO2 + NADH + H+ (R08549, EC 1.2.1.105). Catalysed by 2-oxoglutarate dehydrogenase E1 component: OGDH, OGDHL; dihydrolipoyl dehydrogenase: DLD; 2-oxoglutarate dehydrogenase E2 component (dihydrolipoamide succinyltransferase): DLST.
  alpha-D-Glucose 6-phosphate <=> beta-D-Fructose 6-phosphate (R02740, EC 5.3.1.9). Catalysed by glucose-6-phosphate isomerase: 102739837, GPI.
  L-Serine => Ammonia + Pyruvate. L-Serine <=> Pyruvate + Ammonia (R00220, EC 4.3.1.17, 4.3.1.19). Catalysed by L-serine/L-threonine ammonia-lyase: SDS (102729546).
  Ammonia => Carbamoyl phosphate. 2 ATP + Ammonia + CO2 + H2O <=> 2 ADP + Orthophosphate + Carbamoyl phosphate (R00149, EC 6.3.4.16). Catalysed by carbamoyl-phosphate synthase (ammonia): CPS1 (102728411).
  D-Gluconic acid => 6-Phospho-D-gluconate. ATP + D-Gluconic acid <=> ADP + 6-Phospho-D-gluconate (R01737, EC 2.7.1.12). Catalysed by gluconokinase: IDNK (102739918).
  Formaldehyde => Formate. S-Formylglutathione + H2O <=> Formate + Glutathione (R00527, EC 3.1.2.12). Catalysed by S-formylglutathione hydrolase: ESD (102743113).
  Formaldehyde => Formate. S-(Hydroxymethyl)glutathione + NAD+ <=> S-Formylglutathione + NADH + H+ (R06983, EC 1.1.1.284). Catalysed by S-(hydroxymethyl)glutathione dehydrogenase / alcohol dehydrogenase: ADH5 (102728452).
  D-Glucono-1,5-lactone => D-Gluconic acid. D-Glucono-1,5-lactone + H2O <=> D-Gluconic acid (R01519, EC 3.1.1.17). Catalysed by gluconolactonase: RGN (102732457).

[Modules complete in this genome]
  Serine biosynthesis, glycerate-3P => serine (M00020)
  Citrate cycle, first carbon oxidation, oxaloacetate => 2-oxoglutarate (M00010)
  Citrate cycle, second carbon oxidation, 2-oxoglutarate => oxaloacetate (M00011)
  Glycolysis, core module involving three-carbon compounds (M00002)
  Pentose phosphate pathway (Pentose phosphate cycle) (M00004)
  PRPP biosynthesis, ribose-5P => PRPP (M00005)
  Pentose phosphate pathway, oxidative phase, glucose-6P => ribulose-5P (M00006)
  Glycolysis (Embden-Meyerhof pathway), glucose => pyruvate (M00001)
  Pentose phosphate pathway, non-oxidative phase, fructose-6P => ribose-5P (M00007)
  Citrate cycle (TCA cycle, Krebs cycle) (M00009)
  Propanoyl-CoA metabolism, propanoyl-CoA => succinyl-CoA (M00741)
  Glycine cleavage system (M00621)
  Pyruvate oxidation, pyruvate => acetyl-CoA (M00307)
